# Cardiolipin Biosynthesis CL(14:0/14:1(11Z)/18:1(11Z)/22:1(11Z)) (PW008417)

Organism: Saccharomyces cerevisiae S288C
Source: YMDB

## Reactions of these enzymes among the pathway's metabolites
1. CDP-DG(16:0/16:0) + Glycerol 3-phosphate => PGP(16:0/16:0) + hydron + Cytidine monophosphate; enzyme: CDP-diacylglycerol--glycerol-3-phosphate 3-phosphatidyltransferase (PGS1)
2. PGP(16:0/16:0) + water => phosphate + PG(16:0/16:0); enzyme: Phosphatidylglycerophosphatase GEP4, mitochondrial (GEP4)
3. PG(16:0/16:0) + CDP-DG(16:0/16:0) => Cytidine monophosphate + Hydrogen Ion + CL(14:0/14:1(11Z)/18:1(11Z)/22:1(11Z)); enzyme: Cardiolipin synthase (CRD1)
4. CL(14:0/14:1(11Z)/18:1(11Z)/22:1(11Z)) => 1-MLCL(0:0/16:0/16:0/16:0); enzyme: Cld1p (N1P9W4)
5. PA(14:0/14:1(11Z)) + Hydrogen Ion + Cytidine triphosphate => Pyrophosphate + CDP-DG(14:0/14:1(11Z)); enzyme: Phosphatidate cytidylyltransferase (CDS1), Phosphatidate cytidylyltransferase, mitochondrial (TAM41)
6. CDP-DG(14:0/14:1(11Z)) + Glycerol 3-phosphate => PGP(16:0/16:0) + Hydrogen Ion + Cytidine monophosphate; enzyme: CDP-diacylglycerol--glycerol-3-phosphate 3-phosphatidyltransferase (PGS1)
7. 2-MLCL(16:0/16:0/16:0/0:0) => CL(14:0/14:1(11Z)/18:1(11Z)/22:1(11Z)); enzyme: Taz1p (N1NWI7)

## Proteins
Probable 1-acyl-sn-glycerol-3-phosphate acyltransferase (SLC1, YDL052C, P33333); Glycerol-3-phosphate O-acyltransferase 1 (GPT1, YBL011W, P32784); Glycerol-3-phosphate O-acyltransferase 2 (GPT2, YKR067W, P36148); Lysophospholipid acyltransferase (ALE1, YOR175C, Q08548); CDP-diacylglycerol--glycerol-3-phosphate 3-phosphatidyltransferase (PGS1, YCL004W, P25578); Phosphatidate cytidylyltransferase (CDS1, YBR029C, P38221); Cardiolipin synthase (CRD1, YDL142C, Q07560); Lipase 5 (TGL5, YOR081C, Q12043); Lipase 4 (TGL4, YKR089C, P36165); Phosphatidylglycerophosphatase GEP4, mitochondrial (GEP4, YHR100C, P38812); Taz1p (N1NWI7); Cld1p (N1P9W4); Mitochondrial distribution and morphology protein 35 (MDM35, YKL053C-A, O60200); Mitochondrial distribution and morphology protein 10 (MDM10, YAL010C, P18409); Maintenance of mitochondrial morphology protein 1 (MMM1, YLL006W, P41800); Mitochondrial distribution and morphology protein 34 (MDM34, YGL219C, P53083); Phosphatidate cytidylyltransferase, mitochondrial (TAM41, YGR046W, P53230); Protein UPS1, mitochondrial (UPS1, YLR193C, Q05776); Lysophosphatidic acid:oleoyl-CoA acyltransferase 1 (LOA1, YPR139C, Q06508); Mitochondrial distribution and morphology protein 12 (MDM12, YOL009C, Q92328)

## Metabolites
Coenzyme A; Glycerol 3-phosphate; Pyrophosphate; LPA(16:0/0:0); Cytidine triphosphate; Palmityl-CoA; Dihydroxyacetone phosphate; Cytidine monophosphate; NADPH; NADP; hexadec-2-enoyl-CoA; palmitoyl-CoA; hydron; water; phosphate; PA(16:0/16:1(9Z)); CL(14:0/14:1(11Z)/18:1(11Z)/22:1(11Z)); 1-MLCL(0:0/16:0/16:0/16:0); 2-MLCL(16:0/16:0/16:0/0:0); CDP-DG(14:0/14:1(11Z)); CDP-DG(16:0/16:0); PA(14:0/14:1(11Z)); PGP(16:0/16:0); PG(16:0/16:0); Glycerone phosphate